One subsystem of AGORA2 Escherichia coli KTE118, a genome-scale metabolic model of Escherichia coli KTE118, version 2.01: 3 reactions and 9 genes.

1. 3-Sulfoalanine Carboxy-Lyase, EC 4.1.1.15, 4.1.1.29
   L-cysteate(1-) + H+ => CO2 + Taurine  (cytosol)
   Genes: WP_000671170.1 or WP_001295380.1 or A1Y5_RS21010 or WP_000978670.1

2. L-arginine:taurine amidinotransferase
   L-arginine + Taurine <=> Ornithine + Taurocyamine  (cytosol)
   Genes: A1Y5_RS19450 or A1Y5_RS22385 or A1Y5_RS15825 or A1Y5_RS07390

3. Hypotaurine:NAD+ Oxidoreductase
   H2O + Hypotaurine + NAD+ <=> H+ + NADH + Taurine  (cytosol)
   Genes: WP_000160799.1

Genes: WP_000671170.1, WP_001295380.1, A1Y5_RS21010, WP_000978670.1, A1Y5_RS19450, A1Y5_RS22385, A1Y5_RS15825, A1Y5_RS07390, WP_000160799.1

Subsystem: Taurine and hypotaurine metabolism